draft (petemeng/metagenomics-best-practices): Anaplerotic Reactions
Organism: an organism or community that the file does not name
3 reactions and 3 genes.
The model file names no subsystems; reactions are grouped by the subsystem or pathway that their identifiers have in BiGG, VMH, KEGG or MetaCyc, so a group may be only a fragment of its pathway.

1. Inorganic diphosphatase (PPA), EC 3.6.1.1
   H2O + Diphosphate => H+ + 2 Phosphate  (cytosol)
   Genes: TRUNC_070__k141_22184_5 or TRUNC_070__k141_33607_15
   Rhea 24576, 24577; KEGG R00004; MetaNetX MNXR100808

2. Inorganic triphosphatase (PPA2), EC 3.6.1.25
   H2O + Inorganic triphosphate => H+ + Phosphate + Diphosphate  (cytosol)
   Genes: TRUNC_070__k141_22184_5 or TRUNC_070__k141_33607_15
   Rhea 14157, 14158; KEGG R00138; MetaNetX MNXR103069

3. Phosphoenolpyruvate carboxylase (PPC), EC 4.1.1.31
   CO2 + H2O + Phosphoenolpyruvate => H+ + Oxaloacetate + Phosphate  (cytosol)
   Genes: TRUNC_070__k141_21507_121
   Rhea 23072, 23073; KEGG R00345; MetaNetX MNXR103096

Genes: TRUNC_070__k141_22184_5, TRUNC_070__k141_33607_15, TRUNC_070__k141_21507_121